# Cardiolipin Biosynthesis CL(16:0/18:0/18:2(9Z,12Z)/18:2(9Z,12Z)) (SMP0077330, PW078346)

Organism: Bos taurus
Category: Metabolic

## Description
Cardiolipin (CL) is an important component of the inner mitochondrial membrane where it constitutes about 20% of the total lipid composition. It is essential for the optimal function of numerous enzymes that are involved in mitochondrial energy metabolism. (Wikipedia) Cardiolipin biosynthesis occurs mainly in the mitochondria, but there also exists an alternative synthesis route for CDP-diacylglycerol that takes place in the endoplasmic reticulum. This second route may supplement this pathway. All membrane-localized enzymes are coloured dark green in the image. First, dihydroxyacetone phosphate (or glycerone phosphate) from glycolysis is used by the cytosolic enzyme glycerol-3-phosphate dehydrogenase [NAD(+)] to synthesize sn-glycerol 3-phosphate. Second, the mitochondrial outer membrane enzyme glycerol-3-phosphate acyltransferase esterifies an acyl-group to the sn-1 position of sn-glycerol 3-phosphate to form 1-acyl-sn-glycerol 3-phosphate (lysophosphatidic acid or LPA). Third, the enzyme 1-acyl-sn-glycerol-3-phosphate acyltransferase converts LPA into phosphatidic acid (PA or 1,2-diacyl-sn-glycerol 3-phosphate) by esterifying an acyl-group to the sn-2 position of the glycerol backbone. PA is then transferred to the inner mitochondrial membrane to continue cardiolipin synthesis. Fourth, magnesium-dependent phosphatidate cytidylyltransferase catalyzes the conversion of PA into CDP-diacylglycerol. Fifth, CDP-diacylglycerol--glycerol-3-phosphate 3-phosphatidyltransferase synthesizes phosphatidylglycerophosphate (PGP). Sixth, phosphatidylglycerophosphatase and protein-tyrosine phosphatase dephosphorylates PGP to form phosphatidylglycerol (PG). Last, cardiolipin synthase catalyzes the synthesis of cardiolipin by transferring a phosphatidyl group from a second CDP-diacylglycerol to PG. It requires a divalent metal cation cofactor.

## Proteins
Glycerol-3-phosphate dehydrogenase [NAD(+)], cytoplasmic (GPD1, Q5EA88); Phosphatidate cytidylyltransferase 2 (CDS2, A0JNC1); Dihydroxyacetone phosphate acyltransferase (GNPAT, A4IF87); CDP-diacylglycerol--glycerol-3-phosphate 3-phosphatidyltransferase, mitochondrial (PGS1, Q2KJ28); CRLS1 protein (CRLS1, A5PJS7); Protein tyrosine phosphatase, mitochondrial 1 (PTPMT1, Q2NKZ7); 1-acyl-sn-glycerol-3-phosphate acyltransferase delta (AGPAT4, Q5E9R2)

## Metabolites
CDP-DG(16:0/18:0); CDP-DG(18:2(9Z,12Z)/18:2(9Z,12Z)); CL(16:0/18:0/18:2(9Z,12Z)/18:2(9Z,12Z)); Coenzyme A; Cytidine monophosphate; Cytidine triphosphate; Dihydroxyacetone phosphate; Glycerol 3-phosphate; Hydrogen Ion; LPA(16:0/0:0); NAD; NADH; PA(16:0/18:0); PG(16:0/18:0); PGP(16:0/18:0); Palmityl-CoA; Phosphate; Pyrophosphate; Stearoyl-CoA; Water

## Reactions and transport
1. NADH + Dihydroxyacetone phosphate + Hydrogen Ion => NAD + Glycerol 3-phosphate; catalysed by Glycerol-3-phosphate dehydrogenase [NAD(+)], cytoplasmic (GPD1)
2. Palmityl-CoA + Glycerol 3-phosphate => Coenzyme A + LPA(16:0/0:0); catalysed by Dihydroxyacetone phosphate acyltransferase (GNPAT)
3. Stearoyl-CoA + LPA(16:0/0:0) => Coenzyme A + PA(16:0/18:0); catalysed by 1-acyl-sn-glycerol-3-phosphate acyltransferase delta (AGPAT4)
4. Transport: PA(16:0/18:0) [Mitochondrial Outer Membrane] => PA(16:0/18:0) [Mitochondrial Inner Membrane]
5. Cytidine triphosphate + PA(16:0/18:0) => CDP-DG(16:0/18:0) + Pyrophosphate; catalysed by Phosphatidate cytidylyltransferase 2 (CDS2); EC 2.7.7.41
6. CDP-DG(16:0/18:0) + Glycerol 3-phosphate => Cytidine monophosphate + PGP(16:0/18:0); catalysed by CDP-diacylglycerol--glycerol-3-phosphate 3-phosphatidyltransferase, mitochondrial (PGS1); EC 2.7.8.5
7. Water + PGP(16:0/18:0) => PG(16:0/18:0) + Phosphate; catalysed by Protein tyrosine phosphatase, mitochondrial 1 (PTPMT1)
8. CDP-DG(18:2(9Z,12Z)/18:2(9Z,12Z)) + PG(16:0/18:0) => Cytidine monophosphate + CL(16:0/18:0/18:2(9Z,12Z)/18:2(9Z,12Z)); catalysed by CRLS1 protein (CRLS1)

## Linked pathways
Glycolysis via Dihydroxyacetone phosphate